AGORA 1.03 Exiguobacterium aurantiacum DSM 6208: Valine, leucine, and isoleucine metabolism
Organism: Exiguobacterium aurantiacum DSM 6208
24 reactions and 10 genes.

reaction | equation | compartment | EC | gene rule | PMID
HIBD: 3 hydroxyisobutyrate dehydrogenase | 3-hydroxy-2-methylpropanoate + NAD+ → 2-methyl-3-oxopropanoate + H+ + NADH | cytosol | - | g.241173.CDS.1092 | -
ILETA: Isoleucine Transaminase | 2-Oxoglutarate + L-isoleucine ⇌ 3-methyl-2-oxopentanoate + L-glutamate(1-) | cytosol | 2.6.1.42 | g.241173.CDS.2797 | -
3MOPDC2: 3 methyl 2 oxopentanoate decarboxylase | 3-methyl-2-oxopentanoate + H+ + Thiamine diphosphate → 2-Methyl-1-hydroxybutyl-TPP + CO2 | cytosol | - | g.241173.CDS.1568 and g.241173.CDS.1658 | -
LPAMMBT2 | 2-Methyl-1-hydroxybutyl-TPP + lipoamide ⇌ S-(2-Methylbutanoyl)-dihydrolipoamide + Thiamine diphosphate | cytosol | - | g.241173.CDS.1568 and g.241173.CDS.1658 | -
2MEBCOADH: (S)-2-methylbutanoyl-CoA:enzyme N6-(dihydrolipoyl)lysine S-(2-methylbutanoyl)transferase | 2-methylbutanoyl-CoA(4-) + dihydrolipoamide ⇌ S-(2-Methylbutanoyl)-dihydrolipoamide + CoA | cytosol | - | g.241173.CDS.1517 | -
3MEBCOADH: 3-methylbutanoyl-CoA:enzyme N6-(dihydrolipoyl)lysine | dihydrolipoamide + Isovaleryl-CoA ⇌ S-(2-Methylbutanoyl)-dihydrolipoamide + CoA | cytosol | - | g.241173.CDS.1517 | -
3MOBDC2: Branched-chain alpha-keto acid dehydrogenase, E1 component, beta subunit (EC 1.2.4.4) | 3-methyl-2-oxobutanoate + H+ + Thiamine diphosphate → 2-Methyl-1-hydroxypropyl-TPP + CO2 | cytosol | - | g.241173.CDS.1568 and g.241173.CDS.1658 | -
LPAMMPT | 2-Methyl-1-hydroxypropyl-TPP + lipoamide ⇌ S-(2-Methylpropanoyl)-dihydrolipoamide + Thiamine diphosphate | cytosol | - | g.241173.CDS.1568 and g.241173.CDS.1658 | -
DHLCOALT: 2-methylpropanoyl-coa[c]:enzyme N6-(dihydrolipoyl)lysine | dihydrolipoamide + isobutyryl-CoA(4-) ⇌ S-(2-Methylpropanoyl)-dihydrolipoamide + CoA | cytosol | - | g.241173.CDS.1517 | -
4MOPDC2: 4-methyl-2-oxopentanoate decarboxylase | 4-methyl-2-oxopentanoate + H+ + Thiamine diphosphate → 3-Methyl-1-hydroxybutyl-TPP + CO2 | cytosol | - | g.241173.CDS.1568 and g.241173.CDS.1658 | -
LPAMMBT | 3-Methyl-1-hydroxybutyl-TPP + lipoamide ⇌ S-(3-Methylbutanoyl)-dihydrolipoamide + Thiamine diphosphate | cytosol | - | g.241173.CDS.1568 and g.241173.CDS.1658 | -
ACLS_a: pyruvatethiamin diphosphate acetaldehydetransferase | H+ + pyruvate + Thiamine diphosphate → CO2 + Hydroxy ethyl Thiamin diphosphate | cytosol | - | g.241173.CDS.2298 and g.241173.CDS.2195 | -
LPAMS: Lipoamide synthase | S-Acetyldihydrolipoamide + Thiamine diphosphate → Hydroxy ethyl Thiamin diphosphate + lipoamide | cytosol | - | g.241173.CDS.2298 and g.241173.CDS.2195 | -
L_ILE3MR: ile-L[c]:nad[c]+ oxidoreductase(deaminating) | H2O + L-isoleucine + NAD+ ⇌ 3-methyl-2-oxopentanoate + H+ + NADH + Ammonium | cytosol | - | g.241173.CDS.1284 | -
OIVD3: 2-oxoisovalerate dehydrogenase (acylating; 3-methyl-2-oxopentanoate) | 3-methyl-2-oxopentanoate + CoA + NAD+ → 2-methylbutanoyl-CoA(4-) + CO2 + NADH | cytosol | 1.2.1, 1.2.1.25 | - | -
ACOAD20: (S)-2-methylbutanoyl-CoA:oxygen 2,3-oxidoreductase | 2 2-methylbutanoyl-CoA(4-) + O2 → 2 2-methylcrotonoyl-CoA(4-) + 2 H2O | cytosol | 1.3.99.2 | g.241173.CDS.1005 | -
LEUTA: Leucine Transaminase | 2-Oxoglutarate + L-leucine ⇌ 4-methyl-2-oxopentanoate + L-glutamate(1-) | cytosol | 2.6.1.42, 2.6.1.6, 2.6.1.67 | g.241173.CDS.2797 | -
LLEUDr: L-leucine:NAD+ oxidoreductase(deaminating) | H2O + L-leucine + NAD+ ⇌ 4-methyl-2-oxopentanoate + H+ + NADH + Ammonium | cytosol | 1.4.1.9 | g.241173.CDS.1284 | -
OIVD1r: 2-oxoisovalerate dehydrogenase (acylating; 4-methyl-2-oxopentaoate) | 4-methyl-2-oxopentanoate + CoA + NAD+ ⇌ CO2 + Isovaleryl-CoA + NADH | cytosol | 1.2.1, 1.2.1.25 | - | -
VALTA: Valine Transaminase | 2-Oxoglutarate + L-valine ⇌ 3-methyl-2-oxobutanoate + L-glutamate(1-) | cytosol | 2.6.1.42, 2.6.1.6 | g.241173.CDS.2797 | -
L_VALMOD: Valine dehydrogenase (NAD+) | H2O + NAD+ + L-valine ⇌ 3-methyl-2-oxobutanoate + H+ + NADH + Ammonium | cytosol | - | g.241173.CDS.1284 | -
OIVD2: 2-oxoisovalerate dehydrogenase (acylating; 3-methyl-2-oxobutanoate) | 3-methyl-2-oxobutanoate + CoA + NAD+ → CO2 + isobutyryl-CoA(4-) + NADH | cytosol | 1.2.1.25 | - | -
ACOADH2: acyl-CoA dehydrogenase (Isobutiryl-CoA) | 2 isobutyryl-CoA(4-) + O2 → 2 2-Methylprop-2-enoyl-CoA + 2 H2O | cytosol | 1.3.99.2 | g.241173.CDS.1005 | -
MACCOAT: 2-Methylacetyl-CoA thiolase | 2-methylacetoacetyl-CoA(4-) + CoA → Acetyl-CoA + Propanoyl-CoA | cytosol | 2.3.1.16, 2.3.1.9 | g.241173.CDS.1483 | -

Genes: g.241173.CDS.1517, g.241173.CDS.1568, g.241173.CDS.1658, g.241173.CDS.2298, g.241173.CDS.2195, g.241173.CDS.1005, g.241173.CDS.1092, g.241173.CDS.2797, g.241173.CDS.1284, g.241173.CDS.1483